One subsystem of GCA_002925905.1 (dienerlab/2026_strain_course), a genome-scale metabolic model of an organism or community that the file does not name: 4 reactions and 14 genes.

- ATP + L-Glutamate + Putrescine -> Phosphate + H+ + ADP + gamma-L-Glutamylputrescine in the cytosol. glutamate putrescine ligase (EC 6.3.1.11), encoded by PRDB01000011_1_188.
- H2O + O2 + gamma-L-Glutamylputrescine -> NH3 + H2O2 + gamma-glutamyl-gamma-butyraldehyde in the cytosol. rxn05124 (EC 1.4.3.-, 1.4.3.M3), encoded by PRDB01000011_1_192.
- H2O + NADP + gamma-glutamyl-gamma-butyraldehyde -> 2 H+ + NADPH + gamma-Glutamyl-GABA in the cytosol. gamma-glutamyl-gamma aminobutyric acid dehydrogenase (EC 1.2.1.99), encoded by PRDB01000001_1_1227 or PRDB01000001_1_866 or PRDB01000001_1_880 or PRDB01000002_1_49 or PRDB01000005_1_69 or PRDB01000006_1_224 or PRDB01000007_1_26 or PRDB01000007_1_68 or PRDB01000007_1_75 or PRDB01000008_1_181 or PRDB01000011_1_191.
- H2O + gamma-Glutamyl-GABA <-> L-Glutamate + GABA in the cytosol. 4-(Glutamylamino)butanoate amidohydrolase (EC 3.5.1.94), encoded by PRDB01000011_1_189.

Genes: PRDB01000011_1_188, PRDB01000011_1_192, PRDB01000001_1_1227, PRDB01000001_1_866, PRDB01000001_1_880, PRDB01000002_1_49, PRDB01000005_1_69, PRDB01000006_1_224, PRDB01000007_1_26, PRDB01000007_1_68, PRDB01000007_1_75, PRDB01000008_1_181, PRDB01000011_1_191, PRDB01000011_1_189

Subsystem: putrescine degradation II